Recon3D (esig626/Metabolic_Networks): Glutathione metabolism
Organism: Homo sapiens
16 reactions and 25 genes.

1. Glutathione Peroxidase, Extracellular, EC 1.11.1.9
   2 Reduced Glutathione + Hydrogen Peroxide → 2 H2O + Glutathione Disulfide (Oxidized Glutathione)  (extracellular space)
   Genes: GPX3 or GPX6 or GPX7 or GPX2 or GPX1
   Evidence: PMID 3619451

2. Gamma-Glutamyltranspeptidase, EC 3.4.11.4
   H2O + Reduced Glutathione ⇌ L-Cysteinylglycine + L-Glutamate  (extracellular space)
   Genes: (GGT5 or GGT1 or GGTLC1 or GGT2P or LOC102724197 or GGT7 or GGT6) or ((GGT5 or GGT1 or GGTLC1 or GGT2P or LOC102724197 or GGT7 or GGT6) and GGTLC2)
   Evidence: PMID 1968061, 3511062

3. Alanyl Aminopeptidase (Cys-Gly) (E), EC 3.4.11.2
   H2O + L-Cysteinylglycine → L-Cysteine + Glycine  (extracellular space)
   Genes: ANPEP
   Evidence: PMID 6126478
   Note: SAB. rat lumen renal proximal tubule preparation cysteinylglycine metabolism measured due to aminopeptidase M (=N); the annotation in BiGG of strong biochemical evidence in a textbook could not be found in the Google Books version search of this book; intensively sought for human metabolism; human metabolism is likely though not proven directly

4. Gamma-Glutamylcyclotransferase, EC 2.3.2.4
   5-L-Glutamyl-L-Alanine [extracellular space] → L-Alanine [cytosol] + 5-Oxoprolinate [cytosol]
   Genes: GGCT
   Evidence: PMID 2570694

5. 5-Oxoproline Amidohydrolase (ATP-Hydrolysing) (Ir), EC 3.5.2.9
   2 H2O + ATP + 5-Oxoprolinate → H+ + ADP + Orthophosphate + L-Glutamate  (cytosol)
   Genes: OPLAH
   Evidence: PMID 9751079
   Note: AF Added from KEGG

6. Gamma-Glutamylcysteine Synthetase, EC 6.3.2.2
   ATP + L-Glutamate + L-Cysteine → H+ + ADP + Orthophosphate + Gamma-L-Glutamyl-L-Cysteine  (cytosol)
   Genes: GCLC and GCLM

7. Glutathione Synthetase, EC 6.3.2.3
   ATP + Glycine + Gamma-L-Glutamyl-L-Cysteine → H+ + ADP + Orthophosphate + Reduced Glutathione  (cytosol)
   Genes: GSS

8. Glutathione Peroxidase, EC 1.11.1.9
   Hydrogen Peroxide + 2 Reduced Glutathione → 2 H2O + Glutathione Disulfide (Oxidized Glutathione)  (cytosol)
   Genes: PRDX2 or PRDX1 or GPX2 or GPX1 or PRDX1 or GPX1 or PRDX1 or PRDX2 or GPX4 or PRDX2
   Evidence: PMID 15802613, 17015272, 17015273

9. Glutathione:NAD+ Oxidoreductase, EC 1.8.1.7
   NAD+ + 2 Reduced Glutathione ⇌ H+ + NADH + Glutathione Disulfide (Oxidized Glutathione)  (cytosol)
   Genes: GSR
   Evidence: PMID 10781871, 12821209, 237878, 31912, 4380255, 8981046, 9621574
   Note: IT - fixed proton

10. Glutathione Transport into Mitochondria
   H2O [cytosol] + ATP [cytosol] + Reduced Glutathione [cytosol] → H+ [cytosol] + ADP [cytosol] + Orthophosphate [cytosol] + Reduced Glutathione [mitochondrion]
   Note: TV (8-15-2003) Meister, A, Mitochondrial changes associated with glutathione deficiency, Biochimica et Biophysica Acta 1271 (1995) 35-42. The article reports that this is an active transport but doesn't not specify if it uses atp.

11. Glutathione Peroxidase, Mitochondria, EC 1.11.1.9
   Hydrogen Peroxide + 2 Reduced Glutathione → 2 H2O + Glutathione Disulfide (Oxidized Glutathione)  (mitochondrion)
   Genes: PRDX3 or PRDX3 or GPX4 or GPX1
   Evidence: PMID 12427732
   Note: TV (8-15-2003)

12. Glutathione:NAD+ Oxidoreductase, EC 1.8.1.7
   NAD+ + 2 Reduced Glutathione ⇌ H+ + NADH + Glutathione Disulfide (Oxidized Glutathione)  (mitochondrion)
   Genes: GSR
   Evidence: PMID 10781871, 12821209, 237878, 31912, 4380255, 8981046, 9621574

13. G-Glutamyltransferase, Extracellular, EC 2.3.2.2
   L-Alanine [cytosol] + Reduced Glutathione [cytosol] → L-Cysteinylglycine [extracellular space] + 5-L-Glutamyl-L-Alanine [extracellular space]
   Genes: GGT3P or GGT1 or GGT1 or GGT1
   Evidence: PMID 15469854
   Note: NCD SAB e see Disussion section of PMID 15469854

14. Gamma-Glutamyltranspeptidase, EC 3.4.11.4
   H2O + Reduced Glutathione ⇌ L-Glutamate + L-Cysteinylglycine  (cytosol)
   Genes: (GGT5 or GGT1 or GGTLC1 or GGT2P or LOC102724197 or GGT7 or GGT6) or ((GGT5 or GGT1 or GGTLC1 or GGT2P or LOC102724197 or GGT7 or GGT6) and GGTLC2)
   Evidence: PMID 1968061, 3511062

15. Alanyl Aminopeptidase (Cys-Gly), EC 3.4.11.1
   H2O + L-Cysteinylglycine → L-Cysteine + Glycine  (cytosol)
   Genes: ANPEP
   Evidence: PMID 12675513
   Note: SAB. activity measured in cytosol rat liver; IT IS leucine aminopeptidase (EC3.4.11.1) NOT alanyl aminopeptidase EC3.4.11.2 which shows > 80% of the activity; sequence homology rat-human not yet verified; annotation 'extracellular' under B column ERROR

16. (5-L-Glutamyl)-L-Amino-Acid 5-Glutamyltransferase (Cyclizing), EC 2.3.2.4
   Gamma-L-Glutamyl-L-Cysteine → L-Cysteine + 5-Oxoprolinate  (cytosol)
   Genes: GGCT
   Evidence: PMID 6137189